Cardiolipin Biosynthesis CL(12:0/12:0/i-18:0/a-25:0) (SMP0263796)

Organism: Mus musculus
Category: Metabolite Pathway / Metabolic

Description:
Cardiolipin (CL) is an important component of the inner mitochondrial membrane where it constitutes about 20% of the total lipid composition. It is essential for the optimal function of numerous enzymes that are involved in mitochondrial energy metabolism (Wikipedia). Cardiolipin biosynthesis occurs mainly in the mitochondria, but there also exists an alternative synthesis route for CDP-diacylglycerol that takes place in the endoplasmic reticulum. This second route may supplement this pathway. All membrane-localized enzymes are coloured dark green in the image. First, dihydroxyacetone phosphate (or glycerone phosphate) from glycolysis is used by the cytosolic enzyme glycerol-3-phosphate dehydrogenase [NAD(+)] to synthesize sn-glycerol 3-phosphate. Second, the mitochondrial outer membrane enzyme glycerol-3-phosphate acyltransferase esterifies an acyl-group to the sn-1 position of sn-glycerol 3-phosphate to form 1-acyl-sn-glycerol 3-phosphate (lysophosphatidic acid or LPA). Third, the enzyme 1-acyl-sn-glycerol-3-phosphate acyltransferase converts LPA into phosphatidic acid (PA or 1,2-diacyl-sn-glycerol 3-phosphate) by esterifying an acyl-group to the sn-2 position of the glycerol backbone. PA is then transferred to the inner mitochondrial membrane to continue cardiolipin synthesis. Fourth, magnesium-dependent phosphatidate cytidylyltransferase catalyzes the conversion of PA into CDP-diacylglycerol. Fifth, CDP-diacylglycerol--glycerol-3-phosphate 3-phosphatidyltransferase synthesizes phosphatidylglycerophosphate (PGP). Sixth, phosphatidylglycerophosphatase and protein-tyrosine phosphatase dephosphorylates PGP to form phosphatidylglycerol (PG). Last, cardiolipin synthase catalyzes the synthesis of cardiolipin by transferring a phosphatidyl group from a second CDP-diacylglycerol to PG. It requires a divalent metal cation cofactor.

References:
PMID 3027100, PMID 3755721, PMID 3015943, PMID 1721057, PMID 16682971, PMID 16141072